Cardiolipin Biosynthesis CL(i-13:0/a-13:0/a-13:0/i-17:0)[rac] (SMP0408570)

Organism: Mus musculus
Category: Metabolite Pathway / Metabolic

Reactions among these elements:
1. Dihydroxyacetone phosphate + NADH => Glycerol 3-phosphate + NAD; catalyst: Glycerol-3-phosphate dehydrogenase [NAD(+)], cytoplasmic (Gpd1)
2. Isotridecanoyl-CoA + Glycerol 3-phosphate => Coenzyme A + LysoPA(i-13:0/0:0); catalyst: Glycerol-3-phosphate acyltransferase
3. LysoPA(i-13:0/0:0) + Anteisotridecanoyl-CoA => PA(i-13:0/a-13:0) + Coenzyme A; catalyst: 1-Acyl-sn-glycerol-3-phosphate acyltransferase epsilon
4. Cytidine triphosphate + PA(i-13:0/a-13:0) => Pyrophosphate + CDP-DG(i-13:0/a-13:0); catalyst: Phosphatidate cytidylyltransferase 2
5. CDP-DG(i-13:0/a-13:0) + Glycerol 3-phosphate => PGP(i-13:0/a-13:0) + Cytidine monophosphate; catalyst: CDP-diacylglycerol--glycerol-3-phosphate 3-phosphatidyltransferase, mitochondrial

Proteins:
Glycerol-3-phosphate dehydrogenase [NAD(+)], cytoplasmic (Gpd1, P13707); Glycerol-3-phosphate dehydrogenase [NAD(+)], cytoplasmic (Gpd1, Q5DTS5); 1-Acyl-sn-glycerol-3-phosphate acyltransferase epsilon (Agpat5, Q9D1E8); 1-acyl-sn-glycerol-3-phosphate acyltransferase epsilon (Agpat5, Q8CGN6); Phosphatidate cytidylyltransferase 2 (Cds2, Q99L43); Phosphatidate cytidylyltransferase 2 (Cds2, Q6NSU1); CDP-diacylglycerol--glycerol-3-phosphate 3-phosphatidyltransferase, mitochondrial (Pgs1, Q8BHF7); CDP-diacylglycerol--glycerol-3-phosphate 3-phosphatidyltransferase, mitochondrial (Pgs1, Q8R4R7); Phosphatidylglycerophosphatase and protein-tyrosine phosphatase 1 (Ptpmt1, Q66GT5); Phosphatidylglycerophosphatase and protein-tyrosine phosphatase 1 (Ptpmt1, Q9D622); Glycerol-3-phosphate acyltransferase; Cardiolipin synthase

Genes in the diagram:
Gpam, Crls1

Metabolites:
Anteisotridecanoyl-CoA; CDP-DG(a-13:0/i-17:0); CDP-DG(i-13:0/a-13:0); Coenzyme A; Cytidine monophosphate; Cytidine triphosphate; Dihydroxyacetone phosphate; Glycerol 3-phosphate; Hydrogen Ion; Isotridecanoyl-CoA; LysoPA(i-13:0/0:0); NAD; NADH; PA(i-13:0/a-13:0); PG(16:0/16:0); PGP(i-13:0/a-13:0); Phosphate; Pyrophosphate; Water

Summary:
Cardiolipin (CL) is an important component of the inner mitochondrial membrane where it constitutes about 20% of the total lipid composition. It is essential for the optimal function of numerous enzymes that are involved in mitochondrial energy metabolism (Wikipedia). Cardiolipin biosynthesis occurs mainly in the mitochondria, but there also exists an alternative synthesis route for CDP-diacylglycerol that takes place in the endoplasmic reticulum. This second route may supplement this pathway. All membrane-localized enzymes are coloured dark green in the image. First, dihydroxyacetone phosphate (or glycerone phosphate) from glycolysis is used by the cytosolic enzyme glycerol-3-phosphate dehydrogenase [NAD(+)] to synthesize sn-glycerol 3-phosphate. Second, the mitochondrial outer membrane enzyme glycerol-3-phosphate acyltransferase esterifies an acyl-group to the sn-1 position of sn-glycerol 3-phosphate to form 1-acyl-sn-glycerol 3-phosphate (lysophosphatidic acid or LPA). Third, the enzyme 1-acyl-sn-glycerol-3-phosphate acyltransferase converts LPA into phosphatidic acid (PA or 1,2-diacyl-sn-glycerol 3-phosphate) by esterifying an acyl-group to the sn-2 position of the glycerol backbone. PA is then transferred to the inner mitochondrial membrane to continue cardiolipin synthesis. Fourth, magnesium-dependent phosphatidate cytidylyltransferase catalyzes the conversion of PA into CDP-diacylglycerol. Fifth, CDP-diacylglycerol--glycerol-3-phosphate 3-phosphatidyltransferase synthesizes phosphatidylglycerophosphate (PGP). Sixth, phosphatidylglycerophosphatase and protein-tyrosine phosphatase dephosphorylates PGP to form phosphatidylglycerol (PG). Last, cardiolipin synthase catalyzes the synthesis of cardiolipin by transferring a phosphatidyl group from a second CDP-diacylglycerol to PG. It requires a divalent metal cation cofactor.

References:
PMID 3027100, PMID 3755721, PMID 3015943, PMID 1721057, PMID 16682971, PMID 16141072